One subsystem of Recon 2.2 (macsbio/efmviz), a genome-scale metabolic model of an organism or community that the file does not name: 14 reactions and 20 genes.

1. 4-Nitrophenol Sulfotransferase, EC 2.8.2.1
   4-nitrophenolate + 3'-phosphonato-5'-adenylyl sulfate(4-) => 4-nitrophenyl hydrogen sulfate + adenosine 3',5'-bismonophosphate(4-)  (cytoplasm)
   Genes: HGNC:11453 or HGNC:11454 or HGNC:11455
   Note: NOTES: RS/TV (6/14/05)

2. Fatty acid omega-hydroxylase
   dodecanoate => 3-hydroxypalmitic acid  (cytoplasm)
   Genes: (HGNC:23198 and HGNC:9208) or (HGNC:2642 and HGNC:9208) or (HGNC:2644 and HGNC:9208)
   Note: NOTES: fatty acid hydroxylation NJ

3. Fatty acid omega-hydroxylase
   myristate => omega hydroxy tetradecanoate (n-C14:0)  (cytoplasm)
   Genes: HGNC:2642
   Note: NOTES: fatty acid omega hydroxylation NJ

4. Fatty acid omega-hydroxylase, EC 1.14.13.
   palmitate => 16-hydroxypalmitate  (cytoplasm)
   Genes: HGNC:2642
   Note: NOTES: fatty acid omega hydroxylation NJ

5. cytochrome P450 2A6, EC 1.14.14.1
   Coumarin; 2H-1-Benzopyran-2-one => umbelliferone  (cytoplasm)
   Genes: HGNC:2608 or HGNC:2610
   Note: NOTES: coumarin: 7 hydroxylation assumed to take place on outer membrane - xenobiotic metabolism NJ

6. cytochrome P450 2C18, EC 1.14.14.1
   antipyrine => edaravone + methanol  (cytoplasm)
   Genes: (HGNC:2593 and HGNC:9208) or (HGNC:2621 and HGNC:9208) or (HGNC:2637 and HGNC:9208)
   Note: NOTES: antipyrine N-demethylation assumed to take place on outer membrane stoichiometry inferred (methanol production vs methane production?) NJ

7. cytochrome P450 2C19
   Omeprazole c => 5 hydroxy omeprazole  (cytoplasm)
   Genes: (HGNC:2593 and HGNC:9208) or (HGNC:2621 and HGNC:9208) or (HGNC:2652 and HGNC:9208)
   Note: NOTES: omeprazole 5 methyl hydroxylation assumed to take place on outer membrane - since a xenobiotic NJ

8. cytochrome P450 2C8
   paclitaxel => 6-hydroxypaclitaxel  (cytoplasm)
   Genes: HGNC:2622
   Note: NOTES: paclitaxol 6 alpha hydroxylation assumed to take place on outer membrane - xenobiotic metabolism NJ

9. cytochrome P450 2C9, EC 1.14.14.1
   Tolbutamide c => 4-hydroxytolbutamide  (cytoplasm)
   Genes: HGNC:2623
   Note: NOTES: tolbutamide 4 methyl hydroxylation assumed to take place on outer membrane - xenobiotic metabolism NJ

10. cytochrome P450 2D6
   debrisoquin => 4-hydroxydebrisoquin  (cytoplasm)
   Genes: HGNC:2625
   Note: NOTES: debrisoquine 4-hydroxylation assumed to take place on outer membrane NJ

11. cytochrome P450 2E1
   4-nitrophenolate => 2-hydroxy-4-nitrophenolate  (cytoplasm)
   Genes: HGNC:2631
   Note: NOTES: _4 nitrophenol 2-hydroxylation assumed to take place on outer membrane (xenobiotic metabolism) NJ

12. cytochrome P450 2F1
   naphthalene => naphthalene 1,2-oxide  (cytoplasm)
   Genes: HGNC:2632
   Note: NOTES: naphthalene epoxidation assumed to take place on outer membrane NJ

13. cytochrome P450 3A5
   aflatoxin B1 => aflatoxin B1 exo-8,9-epoxide  (cytoplasm)
   Genes: (HGNC:2593 and HGNC:9208) or (HGNC:2640 and HGNC:9208)
   Note: NOTES: _8,9 epoxidation of aflatoxin assumed to take place on outer membrane NJ

14. cytochrome p450 4F12/4F2
   Ebastine => hydroxylated ebastine  (endoplasmic reticulum)
   Genes: HGNC:18857
   Note: NOTES: omega hydroxylation of ebastine NJ

Genes: HGNC:11453, HGNC:11454, HGNC:11455, HGNC:23198, HGNC:9208, HGNC:2642, HGNC:2644, HGNC:2608, HGNC:2610, HGNC:2593, HGNC:2621, HGNC:2637, HGNC:2652, HGNC:2622, HGNC:2623, HGNC:2625, HGNC:2631, HGNC:2632, HGNC:2640, HGNC:18857

Subsystem: Cytochrome metabolism